Phenylalanine metabolism in Saccharomyces cerevisiae S288C
Subsystem of The Consensus Genome-Scale Metabolic Model of Yeast (nsdeshmukh306-ai/cncm-i745-digital-twin), a genome-scale metabolic model of Saccharomyces cerevisiae S288C. It holds 7 reactions and 13 genes.

1. aldehyde dehydrogenase (2-phenylethanol, NAD) (r_0170), EC 1.1.1.1
   H+ + NADH + phenylacetaldehyde => 2-phenylethanol + NAD  (mitochondrion)
   Genes: ADH4 or ADH3
   Evidence: PMID 12499363

2. phenylpyruvate decarboxylase (r_0854), EC 4.1.1.43
   H+ + keto-phenylpyruvate => carbon dioxide + phenylacetaldehyde  (cytoplasm)
   Genes: ARO10
   Evidence: PMID 12902239
   Note: MetaNetX ID curated (PR #220)

3. aldehyde dehydrogenase (2-phenylethanol, NAD) (r_0169), EC 1.1.1.-, 1.1.1.1, 1.1.1.284
   H+ + NADH + phenylacetaldehyde => 2-phenylethanol + NAD  (cytoplasm)
   Genes: ADH5 or SFA1 or ADH1
   Evidence: PMID 12702265

4. aldehyde dehydrogenase (2-phenylethanol, NADP) (r_0171), EC 1.1.1.2
   H+ + NADPH + phenylacetaldehyde => 2-phenylethanol + NADP(+)  (cytoplasm)
   Genes: ADH7 or ADH6
   Evidence: PMID 11742541, 12423374

5. aldehyde dehydrogenase (phenylacetaldehyde, NAD) (r_0185), EC 1.2.1.3
   H2O + NAD + phenylacetaldehyde => 2 H+ + NADH + phenylacetic acid  (cytoplasm)
   Genes: ALD3 or ALD2
   Evidence: PMID 8801420

6. 2-phenylacetamide amidohydrolase (r_4227), EC 3.5.1.4
   H2O + 2-Phenylacetamide <=> ammonium + phenylacetic acid  (cytoplasm)
   Genes: AMD2
   Note: added after new annotation (PR #142)

7. D-phenylalanine N-acetyltransferase (r_4751), EC 2.3.1.36
   acetyl-CoA + D-phenylalanine => coenzyme A + N-acetyl-D-phenylalanine  (cytoplasm)
   Genes: HPA3 or HPA2
   Note: New rxns from databases curation (PR #304)

Genes: ADH5, SFA1, ADH1, ADH4, ADH3, ADH7, ADH6, ALD3, ALD2, ARO10, AMD2, HPA3, HPA2